Aromatic Acid Breakdown in Streptomyces tsukubensis NRRL18488
Subsystem of EMBL GEMs Streptomyces tsukubensis NRRL18488, a genome-scale metabolic model of Streptomyces tsukubensis NRRL18488. It holds 3 reactions and 2 genes.
The model file names no subsystems; reactions are grouped by the subsystem or pathway that their identifiers have in BiGG, VMH, KEGG or MetaCyc, so a group may be only a fragment of its pathway.

- H+ [periplasm] + 3 Hydroxyphenylacetic acid [periplasm] → H+ [cytosol] + 3 Hydroxyphenylacetic acid [cytosol]. HPA permease, encoded by B7R87_RS28070.
- H+ + NADH + O2 + 3 Hydroxyphenylacetic acid → H2O + NAD+ + 3-4-Dihydroxyphenylacetate in the cytosol. HPA monooxygenase (EC 1.14.14.9), no gene assigned.
- Phenylacetic acid [extracellular space] ⇌ Phenylacetic acid [periplasm]. Phenylacetic acid transport via outer membrane porin, encoded by B7R87_RS10135.

Genes: B7R87_RS28070, B7R87_RS10135